L_lactis_NZ9000 (DriesClose/Validation-PaRMMoSaHN): C4 photosynthetic carbon assimilation cycle, PEPCK type
Organism: an organism or community that the file does not name
9 reactions and 4 genes.

reaction | equation | compartment | EC | gene rule | PMID
L-Alanine:2-oxoglutarate aminotransferase | 2-Oxoglutarate + L-Alanine ⇌ Pyruvate + L-Glutamate | cytosol | 2.6.1.2 | KDHFCO_00920 | -
L-Aspartate:2-oxoglutarate aminotransferase | 2-Oxoglutarate + L-Aspartate ⇌ L-Glutamate + Oxaloacetate | cytosol | 2.6.1.1 | KDHFCO_00365 or KDHFCO_00920 or KDHFCO_10455 | -
L-Phenylalanine:2-oxoglutarate aminotransferase | 2-Oxoglutarate + L-Phenylalanine ⇌ L-Glutamate + Phenylpyruvate | cytosol | 2.6.1.1, 2.6.1.57, 2.6.1.27 | KDHFCO_00365 or KDHFCO_00920 or KDHFCO_10455 | -
L-Tyrosine:2-oxoglutarate aminotransferase | 2-Oxoglutarate + L-Tyrosine ⇌ L-Glutamate + p-hydroxyphenylpyruvate | cytosol | 2.6.1.1 | KDHFCO_00365 or KDHFCO_00920 or KDHFCO_10455 | -
L-Cysteine:2-oxoglutarate aminotransferase | 2-Oxoglutarate + L-Cysteine ⇌ L-Glutamate + Mercaptopyruvate | cytosol | 2.6.1.1 | KDHFCO_00365 or KDHFCO_00920 or KDHFCO_10455 | -
L-Cysteate:2-oxoglutarate aminotransferase | 2-Oxoglutarate + L-Cysteate ⇌ L-Glutamate + 3-Sulfopyruvate | cytosol | 2.6.1.1 | KDHFCO_00365 or KDHFCO_00920 or KDHFCO_10455 | -
3-Sulfino-L-alanine:2-oxoglutarate aminotransferase | 2-Oxoglutarate + 3-Sulfinoalanine ⇌ L-Glutamate + 3-Sulfinopyruvate | cytosol | 2.6.1.1 | KDHFCO_00365 or KDHFCO_00920 or KDHFCO_10455 | -
L-erythro-4-Hydroxyglutamate:2-oxoglutarate aminotransferase | 2-Oxoglutarate + (2S,4R)-2-amino-4-hydroxypentanedioate ⇌ L-Glutamate + (2R)-2-hydroxy-4-oxopentanedioate | cytosol | 2.6.1.1 | KDHFCO_00365 or KDHFCO_00920 or KDHFCO_10455 | -
oxaloacetate carboxy-lyase (pyruvate-forming) | H+ + Oxaloacetate → CO2 + Pyruvate | cytosol | 1.1.1.38 | KDHFCO_03370 | -